One subsystem of 1121088.10 (emmamglass/ProbioticsAndWomensHealth), a genome-scale metabolic model of Heyndrickxia coagulans DSM 1 = ATCC 7050: 12 reactions and 15 genes.
The model file names no subsystems; reactions are grouped by the subsystem or pathway that their identifiers have in BiGG, VMH, KEGG or MetaCyc, so a group may be only a fragment of its pathway.
The model names genes by KEGG entries, such as tci:A7K98_02185. These are probably homologs, not this organism's own genes.

1. Complex_II, EC 1.3.5.1
   Succinate + Q <-> Fumarate + QH2  (cytosol)
   Genes: tci:A7K98_02185 or caba:SBC2_75270 or bcoa:BF29_988 or bcoa:BF29_987 or bcoa:BF29_989

2. Fumarate Hydratase, EC 4.2.1.2
   L-Malate <-> H2O + Fumarate  (cytosol)
   Genes: bcoa:BF29_3273

3. Succinate Thiokinase, EC 6.2.1.5
   ATP + CoA + Succinate <-> ADP + Phosphate + Succinyl-CoA  (cytosol)
   Genes: bck:BCO26_1117 or bcoa:BF29_149

4. 2-oxoacid dehydrogenase family protein, EC 2.3.1.61
   Succinyl-CoA + Dihydrolipoamide-E <-> S-Succinyldihydrolipoamide-E + CoA  (cytosol)
   Genes: bcoa:BF29_302

5. 2-oxoglutarate dehydrogenase E1 component, putative / oxoglutarate decarboxylase, putative / alpha-ketoglutaric dehydrogenase, putative, EC 1.2.4.2
   3-Carboxy-1-hydroxypropyl-ThPP + Enzyme N6-(lipoyl)lysine <-> S-Succinyldihydrolipoamide-E + TPP  (cytosol)
   Genes: bcoa:BF29_301

6. 2-Oxoglutarate Dehydrogenase E1 Component, Putative / Oxoglutarate Decarboxylase, Putative / Alpha-Ketoglutaric Dehydrogenase, Putative, EC 1.2.4.2
   2-Oxoglutarate + TPP + H+ -> 3-Carboxy-1-hydroxypropyl-ThPP + CO2  (cytosol)
   Genes: bcoa:BF29_301

7. Malate Dehydrogenase (Nad), EC 1.1.1.299, 1.1.1.37
   NAD + L-Malate <-> NADH + Oxaloacetate + H+  (cytosol)
   Genes: bcoa:BF29_1039

8. Citrate Synthase, EC 2.3.3.1, 2.3.3.16, 2.3.3.3
   H2O + Acetyl-CoA + Oxaloacetate -> Citrate + CoA + H+  (cytosol)
   Genes: bcoa:BF29_1041 or bcoa:BF29_3052

9. Aconitate Hydratase, EC 4.2.1.3, 4.2.1.4
   Citrate <-> H2O + cis-Aconitate  (cytosol)
   Genes: bcoa:BF29_367

10. Aconitate Hydratase, Cytoplasmic, Putative / Citrate Hydro-Lyase/Aconitase, Putative, EC 4.2.1.3
   cis-Aconitate + H2O <-> Isocitrate  (cytosol)
   Genes: bcoa:BF29_367

11. Isocitrate:Nadp+ Oxidoreductase, EC 1.1.1.42
   Isocitrate + NADP <-> NADPH + H+ + Oxalosuccinate  (cytosol)
   Genes: bck:BCO26_1963

12. IDH (ambiguous), EC 1.1.1.42, 4.1.1.-
   Oxalosuccinate + H+ -> CO2 + 2-Oxoglutarate  (cytosol)
   Genes: bck:BCO26_1963

Subsystem: Citrate cycle (TCA cycle)